iCHO2101 (LewisLabUCSD/iCHO3K): D-ALANINE METABOLISM
Organism: an organism or community that the file does not name
3 reactions and 3 genes.

reaction | equation | compartment | EC | gene rule | PMID
PYRt2p: pyruvate peroxisomal transport via proton symport | H+ [cytosol] + pyruvate [cytosol] <=> H+ [peroxisome] + pyruvate [peroxisome] | several | - | (100775004) or (100768407) | -
DALAxt: D-Alanine transport to perixosome | D-alanine [cytosol] => D-alanine [peroxisome] | several | - | - | -
DALAOXx: D-Alanine Oxidase (x) | H2O + O2 + D-alanine => Hydrogen peroxide + Ammonium + pyruvate | peroxisome | 1.4.3.19, 1.4.3.3 | 100689280 | -